EMBL GEMs Clostridium saccharoperbutylacetonicum N1 4 HMT: Inorganic Ion Transport and Metabolism
Organism: Clostridium saccharoperbutylacetonicum N1 4 HMT
28 reactions and 16 genes.
The model file names no subsystems; reactions are grouped by the subsystem or pathway that their identifiers have in BiGG, VMH, KEGG or MetaCyc, so a group may be only a fragment of its pathway.

reaction | equation | compartment | EC | gene rule | PMID
ARBTNR3: Aerobactin reductase | 2 Aerobactin + Reduced riboflavin => 2 Aerobactin minus Fe3 + 2 Fe2+ + 2 H+ + Riboflavin | cytosol | - | - | -
ARBTNtpp: Aerobactin secretion (to periplasm) | Aerobactin minus Fe3 [cytosol] + H+ [periplasm] => H+ [cytosol] + Aerobactin minus Fe3 [periplasm] | several | - | - | -
FE2t3pp: Iron (Fe+2) transport out via proton antiport (periplasm) | Fe2+ [cytosol] + H+ [periplasm] => H+ [cytosol] + Fe2+ [periplasm] | several | - | WP_015394550.1 | -
FE2abcpp: Iron (II) transport via ABC system (periplasm) | ATP [cytosol] + H2O [cytosol] + Fe2+ [periplasm] => ADP [cytosol] + Fe2+ [cytosol] + H+ [cytosol] + Phosphate [cytosol] | several | - | WP_015395040.1 | -
FEROpp: Ferroxidase | 4 Fe2+ + 4 H+ + O2 => 4 Fe3+ + 2 H2O | periplasm | 1.16.3.1 | WP_015393846.1 or WP_015394464.1 | -
CA2t3pp: Calcium (Ca+2) transport out via proton antiport (periplasm) | Calcium [cytosol] + H+ [periplasm] => H+ [cytosol] + Calcium [periplasm] | several | - | WP_015393398.1 | -
CLt3_2pp: Chloride transport out via proton antiport (2:1) (periplasm) | H+ [cytosol] + 2 Chloride [periplasm] => 2 Chloride [cytosol] + H+ [periplasm] | several | - | WP_015391245.1 | -
COBALT2t3pp: Cobalt (Co+2) transport out via proton antiport (periplasm) | Co2+ [cytosol] + H+ [periplasm] => H+ [cytosol] + Co2+ [periplasm] | several | - | WP_015394550.1 | -
CU1Opp: Cuprous Oxidase (Cu+1) | 4 Cu+ + 4 H+ + O2 => 4 Cu2+ + 2 H2O | periplasm | 1.16.3 | WP_015393846.1 or WP_015394464.1 | -
CU2tpp: Copper transport in via permease (no H+) | Cu2+ [periplasm] => Cu2+ [cytosol] | several | - | - | -
ENTERES: Enterochelin Esterase | Enterochelin + 3 H2O => 3 2,3-dihydroxybenzoylserine + 3 H+ | cytosol | 3.1.1 | - | -
FEROXBFER3: Ferrioxamine Fe III reduction and offloading | Reduced riboflavin + 2 Ferrioxamine-B-fe => 2 Fe2+ + 2 H+ + Riboflavin + 2 Ferrioxamine-B | cytosol | - | - | -
MG2uabcpp: Magnesium (Mg+2) ABC transporter (ubtake, periplasm) | ATP [cytosol] + H2O [cytosol] + Magnesium [periplasm] => ADP [cytosol] + H+ [cytosol] + Magnesium [cytosol] + Phosphate [cytosol] | several | 3.6.3.2 | WP_015390489.1 or WP_015393289.1 | -
MN2t3pp: Manganese (Mn+2) transport out via proton antiport (periplasm) | Mn2+ [cytosol] + H+ [periplasm] => H+ [cytosol] + Mn2+ [periplasm] | several | - | WP_015394550.1 | -
MOBDabcpp: Molybdate transport via ABC system (periplasm) | ATP [cytosol] + H2O [cytosol] + Molybdate [periplasm] => ADP [cytosol] + H+ [cytosol] + Molybdate [cytosol] + Phosphate [cytosol] | several | 3.6.3.29 | WP_015393050.1 and WP_015393051.1 and WP_015393052.1 and WP_015393053.1 | -
NAt3_2pp: Sodium proton antiporter (H:NA is 2) (periplasm) | Sodium [cytosol] + 2 H+ [periplasm] => 2 H+ [cytosol] + Sodium [periplasm] | several | - | WP_015392945.1 | -
NAt3pp: Sodium transport out via proton antiport (cytoplasm to periplasm) | Sodium [cytosol] + H+ [periplasm] => H+ [cytosol] + Sodium [periplasm] | several | - | WP_015391961.1 | -
NH4tpp: Ammonia reversible transport (periplasm) | Ammonium [periplasm] <=> Ammonium [cytosol] | several | - | none (spontaneous) | -
NI2t3pp: Nickle (Ni+2) transport out via proton antiport (periplasm) | Nickel [cytosol] + H+ [periplasm] => H+ [cytosol] + Nickel [periplasm] | several | - | WP_015394550.1 | -
O2tpp: O2 transport via diffusion (periplasm) | O2 [periplasm] <=> O2 [cytosol] | several | - | none (spontaneous) | -
SO4t2pp: Sulfate transport in via proton symport (periplasm to cytoplasm) | H+ [periplasm] + Sulfate [periplasm] => H+ [cytosol] + Sulfate [cytosol] | several | - | WP_015395782.1 | -
SULabcpp: Sulfate transport via ABC system (periplasm) | ATP [cytosol] + H2O [cytosol] + Sulfate [periplasm] => ADP [cytosol] + H+ [cytosol] + Phosphate [cytosol] + Sulfate [cytosol] | several | 3.6.3.25 | WP_015393050.1 and WP_015393051.1 and WP_015393052.1 and WP_015393053.1 | -
TSULabcpp: Thiosulfate transport via ABC system (periplasm) | ATP [cytosol] + H2O [cytosol] + Thiosulfate [periplasm] => ADP [cytosol] + H+ [cytosol] + Phosphate [cytosol] + Thiosulfate [cytosol] | several | 3.6.3.25 | WP_015393050.1 and WP_015393051.1 and WP_015393052.1 and WP_015393053.1 | -
ZN2t3pp: Zinc (Zn+2) transport out via proton antiport (periplasm) | Zinc [cytosol] + H+ [periplasm] => H+ [cytosol] + Zinc [periplasm] | several | - | WP_015394550.1 | -
CD2t3pp: Cadmium (Cd+2) transport out via proton antiport (periplasm) | Cadmium [cytosol] + H+ [periplasm] => H+ [cytosol] + Cadmium [periplasm] | several | - | WP_015394550.1 | -
CD2tpp: Cadmium (+2) transport in via permease (no H+) | Cadmium [periplasm] => Cadmium [cytosol] | several | - | - | -
Kt2pp: Potassium transport in via proton symport (periplasm) | H+ [periplasm] + Potassium [periplasm] => H+ [cytosol] + Potassium [cytosol] | several | - | WP_015393848.1 | -
Kt3pp: Potassium transport out via proton antiport (periplasm) | Potassium [cytosol] + H+ [periplasm] => H+ [cytosol] + Potassium [periplasm] | several | - | WP_015391961.1 | -

Genes: WP_015393398.1, WP_015394550.1, WP_015391245.1, WP_015393846.1, WP_015394464.1, WP_015395040.1, WP_015393848.1, WP_015391961.1, WP_015390489.1, WP_015393289.1, WP_015393050.1, WP_015393051.1, WP_015393052.1, WP_015393053.1, WP_015392945.1, WP_015395782.1